Carbon fixation in photosynthetic organisms in Chlamydia trachomatis D/SotonD6
Subsystem of Path2Models BMID000000142357, a genome-scale metabolic model of Chlamydia trachomatis D/SotonD6. It holds 17 reactions and 19 genes.
The model assigns no subsystems; reactions are grouped by the KEGG pathway of their KEGG reaction, so a group may be only a fragment of its pathway. Arrows are two-way because the pipeline did not curate directions.

reaction | equation | compartment | EC | gene rule | PMID
MNXR4189_i: ATP:3-phospho-D-glycerate 1-phosphotransferase | 3-phosphonato-D-glyceroyl phosphate(4-) + ADP ⇌ 3-phospho-D-glycerate + ATP | intracellular | 2.7.2.3 | SOTOND6_00737 or MetaCyc_GJU4_733_MONOMER | -
MNXR2550_i: D-glyceraldehyde-3-phosphate:NADP+ oxidoreductase (phosphorylating) | H(+) + 3-phosphonato-D-glyceroyl phosphate(4-) + NADPH ⇌ NADP(+) + D-glyceraldehyde 3-phosphate + phosphate | intracellular | 1.2.1.13, 1.2.1.59 | SOTOND6_00536 or MetaCyc_GJU4_536_MONOMER | -
MNXR2549_i: D-glyceraldehyde-3-phosphate:NAD+ oxidoreductase (phosphorylating) | H(+) + NADH(2-) + 3-phosphonato-D-glyceroyl phosphate(4-) ⇌ D-glyceraldehyde 3-phosphate + NAD(+) + phosphate | intracellular | 1.2.1.12, 1.2.1.13, 1.2.1.59 | SOTOND6_00536 | -
MNXR5115_i: D-glyceraldehyde-3-phosphate aldose-ketose-isomerase | glycerone phosphate ⇌ D-glyceraldehyde 3-phosphate | intracellular | 5.3.1.1 | SOTOND6_00342 or MetaCyc_GJU4_346_MONOMER | -
MNXR56324_i: Sedoheptulose-7-phosphate:D-glyceraldehyde-3-phosphate glycolaldehyde transferase | sedoheptulose 7-phosphate(2-) + D-glyceraldehyde 3-phosphate ⇌ D-xylulose 5-phosphate(2-) + D-ribose 5-phosphate | intracellular | 2.2.1.1 | SOTOND6_00802 or MetaCyc_GJU4_798_MONOMER | -
MNXR55894_i: D-ribose-5-phosphate aldose-ketose-isomerase | D-ribulose 5-phosphate(2-) ⇌ D-ribose 5-phosphate | intracellular | 5.3.1.20, 5.3.1.6 | SOTOND6_00220 or MetaCyc_GJU4_224_MONOMER | -
MNXR4653_i: D-Ribulose-5-phosphate 3-epimerase | D-xylulose 5-phosphate(2-) ⇌ D-ribulose 5-phosphate(2-) | intracellular | 5.1.3.1 | SOTOND6_00123 or MetaCyc_GJU4_125_MONOMER | -
MNXR35646_i: D-Fructose 6-phosphate:D-glyceraldehyde-3-phosphate glycolaldehyde transferase | D-xylulose 5-phosphate(2-) + D-erythrose 4-phosphate(2-) ⇌ D-glyceraldehyde 3-phosphate + beta-D-fructofuranose 6-phosphate(2-) | intracellular | 2.2.1.1 | SOTOND6_00802 or MetaCyc_GJU4_798_MONOMER | -
MNXR2184_i: D-fructose-1,6-bisphosphate D-glyceraldehyde-3-phosphate-lyase (glycerone-phosphate-forming) | D-fructofuranose 1,6-bisphosphate(4-) ⇌ D-glyceraldehyde 3-phosphate + glycerone phosphate | intracellular | 4.1.2.13 | MetaCyc_GJU4_226_MONOMER | -
MNXR39683_i: D-Fructose-1,6-bisphosphate 1-phosphohydrolase | H2O + D-fructofuranose 1,6-bisphosphate(4-) ⇌ beta-D-fructofuranose 6-phosphate(2-) + phosphate | intracellular | 3.1.3.11 | SOTOND6_00210 | -
MNXR3464_i: (S)-malate:NAD+ oxidoreductase | H(+) + NADH(2-) + oxaloacetate ⇌ NAD(+) + (S)-malate | intracellular | 1.1.1.299, 1.1.1.37, 1.1.1.38 | SOTOND6_00394 | -
MNXR3468_i: (S)-malate:NADP+ oxidoreductase | H(+) + oxaloacetate + NADPH ⇌ NADP(+) + (S)-malate | intracellular | 1.1.1.299, 1.1.1.82 | SOTOND6_00394 or MetaCyc_GJU4_397_MONOMER | -
MNXR3470_i: (S)-malate:NAD+ oxidoreductase (decarboxylating) | NAD(+) + (S)-malate ⇌ NADH(2-) + CO(2) + pyruvate | intracellular | 1.1.1.38, 1.1.1.39, 1.1.1.40, 4.1.1.3 | MetaCyc_GJU4_397_MONOMER | -
MNXR4383_i: ATP:oxaloacetate carboxy-lyase (transphosphorylating;phosphoenolpyruvate-forming) | CO(2) + ADP + phosphoenolpyruvate ⇌ ATP + oxaloacetate | intracellular | 4.1.1.49 | SOTOND6_00755 or MetaCyc_GJU4_751_MONOMER | -
MNXR4381_i: phosphate:oxaloacetate carboxy-lyase (adding phosphate;phosphoenolpyruvate-forming) | H(+) + oxaloacetate + phosphate ⇌ CO(2) + H2O + phosphoenolpyruvate | intracellular | 4.1.1.31 | SOTOND6_00755 | -
MNXR3471_i: (S)-Malate:NADP+ oxidoreductase(oxaloacetate-decarboxylating) | CO(2) + pyruvate + NADPH ⇌ NADP(+) + (S)-malate | intracellular | 1.1.1.38, 1.1.1.39, 1.1.1.40, 4.1.1.3 | MetaCyc_GJU4_397_MONOMER | -
MNXR32641_i: L-Aspartate:2-oxoglutarate aminotransferase | oxaloacetate + L-glutamate ⇌ 2-oxoglutarate + L-aspartate(1-) | intracellular | 2.6.1.1 | MetaCyc_GJU4_672_MONOMER | -